Cardiolipin Biosynthesis CL(a-13:0/a-13:0/a-25:0/a-25:0)[rac] (SMP0407955)

Organism: Mus musculus
Category: Metabolite Pathway / Metabolic

Summary
Cardiolipin (CL) is an important component of the inner mitochondrial membrane where it constitutes about 20% of the total lipid composition. It is essential for the optimal function of numerous enzymes that are involved in mitochondrial energy metabolism (Wikipedia). Cardiolipin biosynthesis occurs mainly in the mitochondria, but there also exists an alternative synthesis route for CDP-diacylglycerol that takes place in the endoplasmic reticulum. This second route may supplement this pathway. All membrane-localized enzymes are coloured dark green in the image. First, dihydroxyacetone phosphate (or glycerone phosphate) from glycolysis is used by the cytosolic enzyme glycerol-3-phosphate dehydrogenase [NAD(+)] to synthesize sn-glycerol 3-phosphate. Second, the mitochondrial outer membrane enzyme glycerol-3-phosphate acyltransferase esterifies an acyl-group to the sn-1 position of sn-glycerol 3-phosphate to form 1-acyl-sn-glycerol 3-phosphate (lysophosphatidic acid or LPA). Third, the enzyme 1-acyl-sn-glycerol-3-phosphate acyltransferase converts LPA into phosphatidic acid (PA or 1,2-diacyl-sn-glycerol 3-phosphate) by esterifying an acyl-group to the sn-2 position of the glycerol backbone. PA is then transferred to the inner mitochondrial membrane to continue cardiolipin synthesis. Fourth, magnesium-dependent phosphatidate cytidylyltransferase catalyzes the conversion of PA into CDP-diacylglycerol. Fifth, CDP-diacylglycerol--glycerol-3-phosphate 3-phosphatidyltransferase synthesizes phosphatidylglycerophosphate (PGP). Sixth, phosphatidylglycerophosphatase and protein-tyrosine phosphatase dephosphorylates PGP to form phosphatidylglycerol (PG). Last, cardiolipin synthase catalyzes the synthesis of cardiolipin by transferring a phosphatidyl group from a second CDP-diacylglycerol to PG. It requires a divalent metal cation cofactor.

Reactions among these elements
1. Dihydroxyacetone phosphate + NADH => Glycerol 3-phosphate + NAD; catalysed by Glycerol-3-phosphate dehydrogenase [NAD(+)], cytoplasmic (Gpd1)
2. Anteisotridecanoyl-CoA + Glycerol 3-phosphate => Coenzyme A + LysoPA(a-13:0/0:0); catalysed by Glycerol-3-phosphate acyltransferase
3. LysoPA(a-13:0/0:0) + Anteisotridecanoyl-CoA => PA(a-13:0/a-13:0) + Coenzyme A; catalysed by 1-Acyl-sn-glycerol-3-phosphate acyltransferase epsilon
4. Cytidine triphosphate + PA(a-13:0/a-13:0) => Pyrophosphate + CDP-DG(a-13:0/a-13:0); catalysed by Phosphatidate cytidylyltransferase 2
5. CDP-DG(a-13:0/a-13:0) + Glycerol 3-phosphate => PGP(a-13:0/a-13:0) + Cytidine monophosphate; catalysed by CDP-diacylglycerol--glycerol-3-phosphate 3-phosphatidyltransferase, mitochondrial

Proteins
Glycerol-3-phosphate dehydrogenase [NAD(+)], cytoplasmic (Gpd1, P13707); Glycerol-3-phosphate dehydrogenase [NAD(+)], cytoplasmic (Gpd1, Q5DTS5); 1-Acyl-sn-glycerol-3-phosphate acyltransferase epsilon (Agpat5, Q9D1E8); 1-acyl-sn-glycerol-3-phosphate acyltransferase epsilon (Agpat5, Q8CGN6); Phosphatidate cytidylyltransferase 2 (Cds2, Q99L43); Phosphatidate cytidylyltransferase 2 (Cds2, Q6NSU1); CDP-diacylglycerol--glycerol-3-phosphate 3-phosphatidyltransferase, mitochondrial (Pgs1, Q8BHF7); CDP-diacylglycerol--glycerol-3-phosphate 3-phosphatidyltransferase, mitochondrial (Pgs1, Q8R4R7); Phosphatidylglycerophosphatase and protein-tyrosine phosphatase 1 (Ptpmt1, Q66GT5); Phosphatidylglycerophosphatase and protein-tyrosine phosphatase 1 (Ptpmt1, Q9D622); Glycerol-3-phosphate acyltransferase; Cardiolipin synthase

Genes in the diagram
Gpam, Crls1

Metabolites
Anteisotridecanoyl-CoA; CDP-DG(a-13:0/a-13:0); CDP-DG(a-25:0/a-25:0); Coenzyme A; Cytidine monophosphate; Cytidine triphosphate; Dihydroxyacetone phosphate; Glycerol 3-phosphate; Hydrogen Ion; LysoPA(a-13:0/0:0); NAD; NADH; PA(a-13:0/a-13:0); PG(16:0/16:0); PGP(a-13:0/a-13:0); Phosphate; Pyrophosphate; Water

References
PMID 3027100, PMID 3755721, PMID 3015943, PMID 1721057, PMID 16682971, PMID 16141072